One subsystem of Lactobacillus rhamnosus strain ASCC 1521 (Tjmoutinho/Lactobacillus), a genome-scale metabolic model of Lacticaseibacillus rhamnosus: 12 reactions and 19 genes.
The model file names no subsystems; reactions are grouped by the subsystem or pathway that their identifiers have in BiGG, VMH, KEGG or MetaCyc, so a group may be only a fragment of its pathway.

reaction | equation | compartment | EC | gene rule | PMID
ATP:alpha-D-glucose-1-phosphate adenylyltransferase | ATP + Glucose-1-phosphate ⇌ PPi + ADPglucose | cytosol | 2.7.7.27 | (47715_._211_._peg_._1924 or 47715_._211_._peg_._1925) and 47715_._211_._peg_._1926 | -
alpha,alpha-Trehalose:orthophosphate beta-D-glucosyltransferase | Phosphate + TRHL ⇌ D-Glucose + beta-D-Glucose 1-phosphate | cytosol | 2.4.1.64 | 47715_._211_._peg_._1430 | -
Maltose:phosphate 1-beta-D-glucosyltransferase | Phosphate + Maltose ⇌ D-Glucose + beta-D-Glucose 1-phosphate | cytosol | 2.4.1.8 | 47715_._211_._peg_._1430 | -
alpha,alpha-Trehalose-6-phosphate phosphoglucohydrolase | H2O + Trehalose 6-phosphate ⇌ D-Glucose + D-glucose-6-phosphate | cytosol | 3.2.1.122, 3.2.1.93 | 47715_._211_._peg_._129 or 47715_._211_._peg_._328 | -
Maltodextrin glucosidase (maltotriose) | H2O + Amylotriose ⇌ D-Glucose + Maltose | cytosol | 2.4.1.8, 3.2.1.20 | 47715_._211_._peg_._721 or 47715_._211_._peg_._76 or 47715_._211_._peg_._77 | -
alpha,alpha-Trehalose glucohydrolase | H2O + TRHL ⇌ 2 D-Glucose | cytosol | 3.2.1.28 | 47715_._211_._peg_._2189 | -
maltose glucohydrolase | H2O + Maltose → 2 D-Glucose | cytosol | 3.2.1.20 | (47715_._211_._peg_._721 or 47715_._211_._peg_._76 or 47715_._211_._peg_._77) or 47715_._211_._peg_._127 or 47715_._211_._peg_._2305 | -
beta-D-Glucose 1-phosphate 1,6-phosphomutase | beta-D-Glucose 1-phosphate ⇌ beta-D-Glucose 6-phosphate | cytosol | 5.4.2.6 | 47715_._211_._peg_._1431 or 47715_._211_._peg_._1431 | -
cellobiose glucohydrolase | H2O + CELB → 2 beta-D-Glucose | cytosol | 3.2.1.21 | 47715_._211_._peg_._1760 | -
3-phospho-D-glyceroyl-phosphate:alpha-D-glucose-1-phosphate 6-phosphotransferase | H+ + Glucose-1-phosphate + 1,3-Bisphospho-D-glycerate ⇌ 3-Phosphoglycerate + alpha-D-glucose-1,6-biphosphate | cytosol | 2.7.1.106 | 47715_._211_._peg_._2556 | -
Maltose-6'-phosphate 6-phosphoglucohydrolase | H2O + maltose-6-phosphate → D-Glucose + D-glucose-6-phosphate | cytosol | 3.2.1.122 | 47715_._211_._peg_._113 or 47715_._211_._peg_._114 or 47715_._211_._peg_._424 or 47715_._211_._peg_._92 | -
cellobiose glucohydrolase | H2O + CELB → 2 D-Glucose | cytosol | 3.2.1.21, 3.2.1.74 | 47715_._211_._peg_._1760 | -

Genes: 47715_._211_._peg_._721, 47715_._211_._peg_._76, 47715_._211_._peg_._77, 47715_._211_._peg_._127, 47715_._211_._peg_._2305, 47715_._211_._peg_._1924, 47715_._211_._peg_._1925, 47715_._211_._peg_._1926, 47715_._211_._peg_._1430, 47715_._211_._peg_._1760, 47715_._211_._peg_._2556, 47715_._211_._peg_._1431, 47715_._211_._peg_._129, 47715_._211_._peg_._328, 47715_._211_._peg_._113, 47715_._211_._peg_._114, 47715_._211_._peg_._424, 47715_._211_._peg_._92, 47715_._211_._peg_._2189

Subsystem: Starch and sucrose metabolism